A KEGG organism pathway
Organism: Zymomonas mobilis subsp. mobilis ZM4 (Prokaryotes > Bacteria > Alphaproteobacteria > Zymomonas)
Genes are placed on KEGG's reference pathway by orthology. The organism may not use every step.

Reactions
* epsilon-Caprolactone => 6-Hydroxyhexanoic acid. epsilon-Caprolactone + H2O <=> 6-Hydroxyhexanoic acid (R03751, EC 3.1.1.17). Catalysed by gluconolactonase: ZMO1649.
* 1-Hydroxymethylnaphthalene => 1-Naphthaldehyde. 1-Hydroxymethylnaphthalene + NAD+ <=> 1-Naphthaldehyde + NADH + H+ (R06917, EC 1.1.1.1). Catalysed by S-(hydroxymethyl)glutathione dehydrogenase / alcohol dehydrogenase: ZMO1722; alcohol dehydrogenase, propanol-preferring: ZMO1236; alcohol dehydrogenase: ZMO1596.
* (2-Naphthyl)methanol => 2-Naphthaldehyde. (2-Naphthyl)methanol + NAD+ <=> 2-Naphthaldehyde + NADH + H+ (R06927, EC 1.1.1.1). Catalysed by S-(hydroxymethyl)glutathione dehydrogenase / alcohol dehydrogenase: ZMO1722; alcohol dehydrogenase, propanol-preferring: ZMO1236; alcohol dehydrogenase: ZMO1596.

Name of this pathway: Degradation of aromatic compounds - Zymomonas mobilis subsp. mobilis ZM4
KEGG pathway zmo01220
Class: Pathway map
